One subsystem of AGORA2 Streptococcus agalactiae STIR CD 26, a genome-scale metabolic model of Streptococcus agalactiae STIR CD 26, version 2.01: 4 reactions and 1 gene.

1. GD1b synthase
   CMP-N-acetyl-beta-neuraminate(2-) + ganglioside GM1 <-> CMP + GD1b + H+  (cytosol)
   Genes: SAG0130_RS116830

2. GD2 synthase
   N-Acetyl-D-galactosaminyl-1,4-beta-N-acetylneuraminyl-2,3-alpha-D- galactosyl-1,4-beta-D-glucosylceramide + CMP-N-acetyl-beta-neuraminate(2-) <-> CMP + GD2 + H+  (cytosol)
   Genes: SAG0130_RS116830

3. GQ1 synthase
   CMP-N-acetyl-beta-neuraminate(2-) + GT1a <-> CMP + GQ1 + H+  (cytosol)
   Genes: SAG0130_RS116830

4. GT1b synthase
   CMP-N-acetyl-beta-neuraminate(2-) + N-acetylneuraminosyl-D-galactosyl-N-acetyl-D-galactosaminyl-(N-acetylneuraminosyl)-D-galactosyl-D-glucosylceramide dianion <-> CMP + GT1b + H+  (cytosol)
   Genes: SAG0130_RS116830

Subsystem: O-glycan degradation